# Phosphotransferase system (PTS) - Streptomyces sp. VN1
KEGG pathway strv02060
Organism: Streptomyces sp. VN1 (Prokaryotes > Bacteria > Actinomycetota > Streptomyces)
The steps and any description are KEGG's general ones. This genome's genes are matched to them by orthology.
Only part of this genome's gene assignments is listed here.
Class: Environmental Information Processing > Membrane transport

## Interactions and regulation (reference wiring, genes placed by orthology)
* pfkB is linked to beta-D-Fructose 1,6-bisphosphate (relation type not given).

## Genes
* pfkB (EZV63_14420): 1-phosphofructokinase [K00882; EC 2.7.1.56]
* ptsP (EZV63_05150): phosphoenolpyruvate-protein phosphotransferase (PTS system enzyme I) [K08483; EC 2.7.3.9]
